# Galactose metabolism - Colwellia sp. PAMC 20917
KEGG pathway coz00052
Organism: Colwellia sp. PAMC 20917 (Prokaryotes > Bacteria > other Gammaproteobacteria > Colwellia)
Projected from a reference pathway through KEGG orthologs, so not all of it need apply to this organism.
Class: Metabolism > Carbohydrate metabolism

## Galactose degradation, Leloir pathway, galactose => alpha-D-glucose-1P (module M00632, partly present)
1) D-Galactose <=> alpha-D-Galactose (R10619, EC 5.1.3.3). Catalysed by aldose 1-epimerase: A3Q34_13150.
2) alpha-D-Galactose => alpha-D-Galactose 1-phosphate. Reaction R01092. No gene is listed for this step.
3) alpha-D-Galactose 1-phosphate + UDP-glucose <=> UDP-alpha-D-galactose + D-Glucose 1-phosphate. Reaction R00955. No gene is listed for this step.
4) UDP-alpha-D-galactose <=> UDP-glucose. UDP-glucose <=> UDP-alpha-D-galactose (R00291, EC 5.1.3.2). Catalysed by UDP-glucose 4-epimerase: A3Q34_14315.

## Further reactions
D-Tagatose 6-phosphate <=> D-Tagatose 1,6-bisphosphate. D-Tagatose 6-phosphate + ATP <=> D-Tagatose 1,6-bisphosphate + ADP (R03236, EC 2.7.1.11). Catalysed by 6-phosphofructokinase 1: A3Q34_01390.
D-Tagatose 6-phosphate <=> D-Tagatose 1,6-bisphosphate. CTP + D-Tagatose 6-phosphate <=> CDP + D-Tagatose 1,6-bisphosphate (R03237, EC 2.7.1.11). Catalysed by 6-phosphofructokinase 1: A3Q34_01390.
D-Tagatose 6-phosphate <=> D-Tagatose 1,6-bisphosphate. UTP + D-Tagatose 6-phosphate <=> UDP + D-Tagatose 1,6-bisphosphate (R03238, EC 2.7.1.11). Catalysed by 6-phosphofructokinase 1: A3Q34_01390.
D-Tagatose 6-phosphate <=> D-Tagatose 1,6-bisphosphate. ITP + D-Tagatose 6-phosphate <=> IDP + D-Tagatose 1,6-bisphosphate (R03239, EC 2.7.1.11). Catalysed by 6-phosphofructokinase 1: A3Q34_01390.
alpha-D-Glucose <=> alpha-D-Glucose 6-phosphate. ATP + alpha-D-Glucose <=> ADP + alpha-D-Glucose 6-phosphate (R01786, EC 2.7.1.2). Catalysed by glucokinase: A3Q34_01360.
Sucrose => D-Glucose + D-Fructose. Sucrose + H2O <=> D-Fructose + D-Glucose (R00801, EC 3.2.1.20). Catalysed by alpha-glucosidase: A3Q34_05295.
D-Glucose 1-phosphate <=> UDP-glucose. UTP + D-Glucose 1-phosphate <=> Diphosphate + UDP-glucose (R00289, EC 2.7.7.9). Catalysed by UTP--glucose-1-phosphate uridylyltransferase: A3Q34_06040.
D-Glucose 1-phosphate <=> alpha-D-Glucose 6-phosphate (R00959, EC 5.4.2.2). Catalysed by phosphoglucomutase: A3Q34_16100.
